1244529.3 (emmamglass/PATHGENN): Glyoxylate and dicarboxylate metabolism
Organism: Campylobacter fetus subsp. testudinum Sp3
8 reactions and 19 genes.
The model file names no subsystems; reactions are grouped by the subsystem or pathway that their identifiers have in BiGG, VMH, KEGG or MetaCyc, so a group may be only a fragment of its pathway.
Gene identifiers with a prefix, such as camp:CFT03427_0908, appear to be sequence matches in KEGG and can belong to other species.

- 2-Phosphoglycolate + H2O => Phosphate + Glycolate in the cytosol. Phosphoglycolate Phosphatase, Glyoxysomal (EC 3.1.3.18), encoded by camp:CFT03427_0908 or camp:CFT03427_0400.
- O2 + Glycolate => H2O2 + Glyoxalate in the cytosol. (S)-2-Hydroxy-Acid Oxidase (EC 1.1.3.15), encoded by camp:CFT03427_1527 or dhd:Dhaf_0706 or camp:CFT03427_0684 or dao:Desac_0637.
- NAD + Glycolate <=> NADH + Glyoxalate + H+ in the cytosol. Glycolate dehydrogenase (NAD) (EC 1.1.1.26, 1.1.1.29, 1.1.99.14), encoded by camp:CFT03427_1615.
- H2O + NAD + Glycolaldehyde => NADH + 2 H+ + Glycolate in the cytosol. Glycolaldehyde Dehydrogenase (EC 1.2.1.21), encoded by camp:CFT03427_0071.
- 2 H2O2 => 2 H2O + O2 in the cytosol. CAT (EC 1.11.1.21, 1.11.1.6), encoded by camp:CFT03427_1708 or rsa:RSal33209_0845 or cfp:CR44_05280.
- H2O + 10-Formyltetrahydrofolate <=> Formate + H+ + Tetrahydrofolate in the cytosol. Formyltetrahydrofolate Hydrolase (EC 3.5.1.10), encoded by camp:CFT03427_0816.
- NAD + Formate => NADH + CO2 in the cytosol. Nad+ Oxidoreductase (EC 1.17.1.9, 1.2.1.2), encoded by hdi:HDIA_0957 or kus:B9G99_04255 or camp:CFT03427_1501 or cfp:CR44_07320 or amyy:YIM_19090 or camp:CFT03427_1500 or cft:CFF04554_1553.
- NAD + Glycine + Tetrahydrofolate <=> NADH + CO2 + NH3 + 5-10-Methylenetetrahydrofolate in the cytosol. Aminomethyltransferase (EC 1.4.4.2, 1.8.1.4, 2.1.2.10), no gene assigned.

Genes: hdi:HDIA_0957, kus:B9G99_04255, camp:CFT03427_1501, cfp:CR44_07320, amyy:YIM_19090, camp:CFT03427_1500, cft:CFF04554_1553, camp:CFT03427_1527, dhd:Dhaf_0706, camp:CFT03427_0684, dao:Desac_0637, camp:CFT03427_0908, camp:CFT03427_0400, camp:CFT03427_1615, camp:CFT03427_0071, camp:CFT03427_1708, rsa:RSal33209_0845, cfp:CR44_05280, camp:CFT03427_0816